Maribacter_algarum (AuReMe/HoloInteract): 1,3-propanediol biosynthesis (engineered)
Organism: Maribacter algarum (ex Zhang et al. 2020)
3 reactions and 3 genes.

1. glucose-6-phosphate isomerase (PGLUCISOM-RXN)
   α-D-glucose 6-phosphate ⇌ β-D-fructofuranose 6-phosphate  (cytosol)
   Genes: FEE95_RS07385

2. 6-phosphofructokinase (6PFRUCTPHOS-RXN)
   ATP + β-D-fructofuranose 6-phosphate → H+ + ADP + β-D-fructofuranose 1,6-bisphosphate  (cytosol)
   Genes: FEE95_RS18145

3. class II fructose-bisphosphate aldolase (F16ALDOLASE-RXN)
   β-D-fructofuranose 1,6-bisphosphate ⇌ D-glyceraldehyde 3-phosphate + glycerone phosphate  (cytosol)
   Genes: FEE95_RS16245

Genes: FEE95_RS18145, FEE95_RS16245, FEE95_RS07385